Rhodosporidium toruloides-GEM_v1.3.0 (ranaabarghout/kinGEMs): Pyrimidine metabolism
Organism: Rhodotorula toruloides NP11
79 reactions and 35 genes.
The model file names no subsystems; reactions are grouped by the subsystem or pathway that their identifiers have in BiGG, VMH, KEGG or MetaCyc, so a group may be only a fragment of its pathway.

1. ATPase, cytosolic (r_0227), EC 3.6.1.5, 3.6.3.6
   ATP [cytoplasm] + H2O [cytoplasm] => ADP [cytoplasm] + H+ [extracellular] + phosphate [cytoplasm]
   Genes: RHTO_00390
   Note: Included by getModelFromHomology

2. carbamoyl-phosphate synthase (glutamine-hydrolysing) (r_0250), EC 2.1.3.2, 6.3.5.5
   2 ATP + bicarbonate + H2O + L-glutamine => 2 ADP + carbamoyl phosphate + 2 H+ + L-glutamate + phosphate  (cytoplasm)
   Genes: RHTO_04703 or RHTO_05549 or RHTO_06321
   Note: Included by getModelFromHomology

3. aspartate carbamoyltransferase (r_0214), EC 2.1.3.2, 6.3.5.5
   carbamoyl phosphate + L-aspartate => H+ + N-carbamoyl-L-aspartate + phosphate  (cytoplasm)
   Genes: RHTO_04703 or RHTO_05549
   Note: Included by getModelFromHomology

4. cytidine kinase (GTP) (r_0315), EC 2.7.1.48
   cytidine + GTP => CMP + GDP + H+  (cytoplasm)
   Genes: RHTO_01996
   Note: Included by getModelFromHomology

5. cytosine deaminase (r_0318), EC 3.5.4.1
   cytosine + H+ + H2O => ammonium + uracil  (cytoplasm)
   Genes: RHTO_07998
   Note: Included by getModelFromHomology

6. uracil phosphoribosyltransferase (r_1074), EC 2.4.2.9
   PRPP + uracil => diphosphate + UMP  (cytoplasm)
   Genes: RHTO_01067
   Note: Included by getModelFromHomology

7. UMP kinase (r_1072), EC 2.7.4.14
   ATP + UMP => ADP + UDP  (cytoplasm)
   Genes: RHTO_06216
   Note: Included by getModelFromHomology

8. yUMP synthetase (r_1095), EC 5.4.99.-, 5.4.99.25, 5.4.99.44, 5.4.99.45
   ribose-5-phosphate + uracil => H2O + pseudouridine 5'-phosphate  (cytoplasm)
   Genes: RHTO_00892 or RHTO_01163 or RHTO_02180
   Note: Included by getModelFromHomology

9. dCMP deaminase (r_0326), EC 3.5.4.12
   dCMP + H+ + H2O => ammonium + dUMP  (cytoplasm)
   Genes: RHTO_00239
   Note: Included by getModelFromHomology

10. thymidylate synthase (r_1045), EC 2.1.1.45
   5,10-methylenetetrahydrofolate + dUMP => dihydrofolic acid + dTMP  (cytoplasm)
   Genes: RHTO_07482 or RHTO_07483
   Note: Included by getModelFromHomology

11. dTMP kinase (r_0363), EC 2.7.4.9
   ATP + dTMP => ADP + dTDP  (cytoplasm)
   Genes: RHTO_02875
   Note: Included by getModelFromHomology

12. nucleoside diphosphate kinase (r_0799), EC 2.7.4.6
   ATP + dTDP => ADP + dTTP  (cytoplasm)
   Genes: RHTO_03292
   Note: Included by getModelFromHomology

13. dTTP:cytidine 5'-phosphotransferase (y200031), EC 2.7.1.48
   cytidine + dTTP => CMP + dTDP + H+  (cytoplasm)
   Genes: RHTO_01067 or RHTO_01996
   Note: Included by getModelFromHomology

14. dTDP phosphohydrolase (y300074), EC 3.6.1.5
   dTDP + H2O => dTMP + H+ + phosphate  (cytoplasm)
   Genes: RHTO_00390
   Note: Included by getModelFromHomology

15. dTTP:uridine 5'-phosphotransferase (y200032), EC 2.7.1.48
   dTTP + uridine => dTDP + H+ + UMP  (cytoplasm)
   Genes: RHTO_01067 or RHTO_01996
   Note: Included by getModelFromHomology

16. dTTP nucleotidohydrolase (y300075), EC 3.6.1.5
   dTTP + H2O => dTDP + H+ + phosphate  (cytoplasm)
   Genes: RHTO_00390
   Note: Included by getModelFromHomology

17. uridylate kinase (dUMP) (r_1079), EC 2.7.4.14
   ATP + dUMP => ADP + dUDP  (cytoplasm)
   Genes: RHTO_06216
   Note: Included by getModelFromHomology

18. nucleoside diphosphate kinase (r_0803), EC 2.7.4.6
   ATP + dUDP => ADP + dUTP  (cytoplasm)
   Genes: RHTO_03292
   Note: Included by getModelFromHomology

19. dUTP diphosphatase (r_0364), EC 3.6.1.23
   dUTP + H2O => diphosphate + dUMP + H+  (cytoplasm)
   Genes: RHTO_05908 or RHTO_07202
   Note: Included by getModelFromHomology

20. dUTP:uridine 5'-phosphotransferase (y200034), EC 2.7.1.48
   dUTP + uridine => dUDP + H+ + UMP  (cytoplasm)
   Genes: RHTO_01067 or RHTO_01996
   Note: Included by getModelFromHomology

21. dUTP:cytidine 5'-phosphotransferase (y200036), EC 2.7.1.48
   cytidine + dUTP => CMP + dUDP + H+  (cytoplasm)
   Genes: RHTO_01067 or RHTO_01996
   Note: Included by getModelFromHomology

22. dihydroorotase (r_0349), EC 3.5.2.3
   (S)-dihydroorotate + H2O => H+ + N-carbamoyl-L-aspartate  (cytoplasm)
   Genes: RHTO_04690
   Note: Included by getModelFromHomology

23. dihydoorotic acid dehydrogenase (r_0453), EC 1.3.98.1
   (S)-dihydroorotate + fumarate => orotate + succinate  (cytoplasm)
   Genes: RHTO_05197
   Note: Identified from homology to Yarrowia lipolytica

24. L-allo-threonine dehydrogenase (r_0676), EC 1.1.1.381
   L-allothreonine + NADP(+) => H+ + L-2-amino-3-oxobutanoate + NADPH  (cytoplasm)
   Genes: RHTO_06919
   Note: Included by getModelFromHomology

25. L-serine dehydrogenase (r_0690), EC 1.1.1.381
   L-serine + NADP(+) => H+ + L-alpha-formylglycine + NADPH  (cytoplasm)
   Genes: RHTO_06919
   Note: Included by getModelFromHomology

26. nucleoside diphosphatase (r_0788), EC 3.6.1.5
   ADP + H2O => AMP + H+ + phosphate  (cytoplasm)
   Genes: RHTO_00390
   Note: Included by getModelFromHomology

27. nucleoside diphosphatase (r_0789), EC 3.6.1.5
   GDP + H2O => GMP + H+ + phosphate  (cytoplasm)
   Genes: RHTO_00390
   Note: Included by getModelFromHomology

28. nucleoside diphosphatase (r_0790), EC 3.6.1.5
   H2O + UDP => H+ + phosphate + UMP  (cytoplasm)
   Genes: RHTO_00390
   Note: Included by getModelFromHomology

29. nucleoside diphosphatase (r_0791), EC 3.6.1.42
   H2O + UDP => H+ + phosphate + UMP  (Golgi)
   Genes: RHTO_03994
   Note: Included by getModelFromHomology

30. nucleoside diphosphate kinase (r_0800), EC 2.7.4.6
   ATP + GDP => ADP + GTP  (cytoplasm)
   Genes: RHTO_03292
   Note: Included by getModelFromHomology

31. nucleoside diphosphate kinase (r_0802), EC 2.7.4.6
   ATP + dIDP => ADP + dITP  (cytoplasm)
   Genes: RHTO_03292
   Note: Included by getModelFromHomology

32. nucleoside triphosphatase (r_0804), EC 3.6.1.5
   GTP + H2O => GDP + H+ + phosphate  (cytoplasm)
   Genes: RHTO_00390 or RHTO_00975 or RHTO_01584 or RHTO_02880 or RHTO_05705
   Note: Included by getModelFromHomology

33. nucleoside-diphosphate kinase (ATP:UDP) (r_0811), EC 2.7.4.6
   ATP + UDP => ADP + UTP  (cytoplasm)
   Genes: RHTO_03292
   Note: Included by getModelFromHomology

34. CTP synthase (glutamine) (r_0306), EC 6.3.4.2
   ATP + H2O + L-glutamine + UTP => ADP + CTP + 2 H+ + L-glutamate + phosphate  (cytoplasm)
   Genes: RHTO_01947
   Note: Included by getModelFromHomology

35. nucleoside triphosphatase (r_0806), EC 3.6.1.5
   CTP + H2O => CDP + H+ + phosphate  (cytoplasm)
   Genes: RHTO_00390
   Note: Included by getModelFromHomology

36. nucleoside diphosphatase (r_0792), EC 3.6.1.5
   CDP + H2O => CMP + H+ + phosphate  (cytoplasm)
   Genes: RHTO_00390
   Note: Included by getModelFromHomology

37. nucleoside diphosphate kinase (r_0795), EC 2.7.4.6
   ATP + CDP => ADP + CTP  (cytoplasm)
   Genes: RHTO_03292
   Note: Included by getModelFromHomology

38. ribonucleotide reductase (r_0976), EC 1.17.4.1
   CDP + TRX1 => dCDP + H2O + TRX1 disulphide  (cytoplasm)
   Genes: RHTO_01070 or RHTO_04356 or RHTO_06445
   Note: Included by getModelFromHomology

39. nucleoside diphosphate kinase (r_0797), EC 2.7.4.6
   ATP + dCDP => ADP + dCTP  (cytoplasm)
   Genes: RHTO_03292
   Note: Included by getModelFromHomology

40. dCTP deaminase (r_0327), EC 3.5.4.12
   dCTP + H+ + H2O => ammonium + dUTP  (cytoplasm)
   Genes: RHTO_00239
   Note: Included by getModelFromHomology

41. dCTP:uridine 5'-phosphotransferase (y200033), EC 2.7.1.48
   dCTP + uridine => dCDP + H+ + UMP  (cytoplasm)
   Genes: RHTO_01067 or RHTO_01996
   Note: Included by getModelFromHomology

42. dCTP:cytidine 5'-phosphotransferase (y200035), EC 2.7.1.48
   cytidine + dCTP => CMP + dCDP + H+  (cytoplasm)
   Genes: RHTO_01067 or RHTO_01996
   Note: Included by getModelFromHomology

43. CTP synthase (NH3) (r_0307), EC 6.3.4.2
   ammonium + ATP + UTP => ADP + CTP + 2 H+ + phosphate  (cytoplasm)
   Genes: RHTO_01947
   Note: Included by getModelFromHomology

44. nucleoside triphosphatase (r_0805), EC 3.6.1.5
   H2O + UTP => H+ + phosphate + UDP  (cytoplasm)
   Genes: RHTO_00390
   Note: Included by getModelFromHomology

45. UTP:cytidine 5'-phosphotransferase (y200023), EC 2.7.1.48
   cytidine + UTP => CMP + H+ + UDP  (cytoplasm)
   Genes: RHTO_01067 or RHTO_01996
   Note: Included by getModelFromHomology

46. UTP:uridine 5'-phosphotransferase (y200025), EC 2.7.1.48
   uridine + UTP => H+ + UDP + UMP  (cytoplasm)
   Genes: RHTO_01067 or RHTO_01996
   Note: Included by getModelFromHomology

47. Uridine triphosphate pyrophosphohydrolase (y300069), EC 3.6.1.19
   H2O + UTP => diphosphate + H+ + UMP  (cytoplasm)
   Genes: RHTO_07202
   Note: Included by getModelFromHomology

48. orotate phosphoribosyltransferase (r_0820), EC 2.4.2.10
   diphosphate + orotidine 5'-(dihydrogen phosphate) => orotate + PRPP  (cytoplasm)
   Genes: RHTO_03695
   Note: Included by getModelFromHomology

49. orotidine-5'-phosphate decarboxylase (r_0821), EC 4.1.1.23
   H+ + orotidine 5'-(dihydrogen phosphate) => CO2 + UMP  (cytoplasm)
   Genes: RHTO_02309
   Note: Included by getModelFromHomology

50. purine-nucleoside phosphorylase (r_0943), EC 2.4.2.1, 2.4.2.28, 3.2.2.3
   nicotinamide ribose + phosphate => alpha-D-ribose 1-phosphate(2-) + H+ + nicotinamide  (cytoplasm)
   Genes: RHTO_04784 and RHTO_05934 and RHTO_05997
   Note: Identified from homology to Yarrowia lipolytica

51. guanosine phosphorylase (r_0949), EC 2.4.2.1
   guanosine + phosphate => alpha-D-ribose 1-phosphate(2-) + guanine  (cytoplasm)
   Genes: RHTO_05997
   Note: Included by getModelFromHomology

52. guanosine phosphorylase (r_0950), EC 2.4.2.1
   guanosine + phosphate => alpha-D-ribose 1-phosphate(2-) + guanine  (mitochondrion)
   Genes: RHTO_05997
   Note: Included by getModelFromHomology

53. inosine phosphorylase (r_0951), EC 2.4.2.1
   inosine + phosphate => alpha-D-ribose 1-phosphate(2-) + hypoxanthine  (cytoplasm)
   Genes: RHTO_05997
   Note: Included by getModelFromHomology

54. ribonucleotide reductase (r_0974), EC 1.17.4.1
   ADP + TRX1 => dADP + H2O + TRX1 disulphide  (cytoplasm)
   Genes: RHTO_01070 or RHTO_04356 or RHTO_06445
   Note: Included by getModelFromHomology

55. nucleoside diphosphate kinase (r_0796), EC 2.7.4.6
   ATP + dADP => ADP + dATP  (cytoplasm)
   Genes: RHTO_03292
   Note: Included by getModelFromHomology

56. dATP:cytidine 5'-phosphotransferase (y200027), EC 2.7.1.48
   cytidine + dATP => CMP + dADP + H+  (cytoplasm)
   Genes: RHTO_01067 or RHTO_01996
   Note: Included by getModelFromHomology

57. dATP:uridine 5'-phosphotransferase (y200028), EC 2.7.1.48
   dATP + uridine => dADP + H+ + UMP  (cytoplasm)
   Genes: RHTO_01067 or RHTO_01996
   Note: Included by getModelFromHomology

58. ribonucleotide reductase (r_0975), EC 1.17.4.1
   ADP + TRX1 => dADP + H2O + TRX1 disulphide  (nucleus)
   Genes: RHTO_01070 or RHTO_04356 or RHTO_06445
   Note: Included by getModelFromHomology

59. ribonucleotide reductase (r_0977), EC 1.17.4.1
   CDP + TRX1 => dCDP + H2O + TRX1 disulphide  (nucleus)
   Genes: RHTO_01070 or RHTO_04356 or RHTO_06445
   Note: Included by getModelFromHomology

60. ribonucleotide reductase (r_0978), EC 1.17.4.1
   GDP + TRX1 => dGDP + H2O + TRX1 disulphide  (cytoplasm)
   Genes: RHTO_01070 or RHTO_04356 or RHTO_06445
   Note: Included by getModelFromHomology

61. nucleoside diphosphate kinase (r_0798), EC 2.7.4.6
   ATP + dGDP => ADP + dGTP  (cytoplasm)
   Genes: RHTO_03292
   Note: Included by getModelFromHomology

62. dGTP:uridine 5'-phosphotransferase (y200029), EC 2.7.1.48
   dGTP + uridine => dGDP + H+ + UMP  (cytoplasm)
   Genes: RHTO_01067 or RHTO_01996
   Note: Included by getModelFromHomology

63. dGTP:cytidine 5'-phosphotransferase (y200030), EC 2.7.1.48
   cytidine + dGTP => CMP + dGDP + H+  (cytoplasm)
   Genes: RHTO_01067 or RHTO_01996
   Note: Included by getModelFromHomology

64. ribonucleotide reductase (r_0979), EC 1.17.4.1
   GDP + TRX1 => dGDP + H2O + TRX1 disulphide  (nucleus)
   Genes: RHTO_01070 or RHTO_04356 or RHTO_06445
   Note: Included by getModelFromHomology

65. UMP kinase (r_1073), EC 2.7.4.14
   ATP + UMP => ADP + UDP  (nucleus)
   Genes: RHTO_06216
   Note: Included by getModelFromHomology

66. uridine kinase (ATP:uridine) (r_1077), EC 2.7.1.48
   ATP + uridine => ADP + H+ + UMP  (cytoplasm)
   Genes: RHTO_01996
   Note: Included by getModelFromHomology

67. uridine kinase (GTP:uridine) (r_1078), EC 2.7.1.48
   GTP + uridine => GDP + H+ + UMP  (cytoplasm)
   Genes: RHTO_01996
   Note: Included by getModelFromHomology

68. uridylate kinase (dUMP) (r_1080), EC 2.7.4.14
   ATP + dUMP => ADP + dUDP  (nucleus)
   Genes: RHTO_06216
   Note: Included by getModelFromHomology

69. cytidylate kinase (CMP) (r_1703)
   ATP + CMP => ADP + CDP  (cytoplasm)
   Genes: RHTO_06216
   Note: Identified from homology to Yarrowia lipolytica

70. cytidylate kinase (dCMP) (r_1704)
   ATP + dCMP => ADP + dCDP  (cytoplasm)
   Genes: RHTO_06216
   Note: Identified from homology to Yarrowia lipolytica

71. uridine hydrolase (r_4045), EC 3.2.2.3
   H2O + uridine => D-ribose + uracil  (cytoplasm)
   Genes: RHTO_04784
   Note: Identified from homology to Yarrowia lipolytica

72. ribonucleotide reductase (y200020), EC 1.17.4.1
   UDP + TRX1 => TRX1-disulphide + dUDP + H2O  (cytoplasm)
   Genes: RHTO_06445
   Note: Included by getModelFromHomology

73. ribonucleotide reductase (y200021), EC 1.17.4.1
   UDP [nucleus] + TRX1 [nucleus] => TRX1-disulphide [nucleus] + dUDP [nucleus] + H2O [cytoplasm]
   Genes: RHTO_06445
   Note: Included by getModelFromHomology

74. ATP:cytidine 5'-phosphotransferase (y200022), EC 2.7.1.48
   ATP + cytidine => ADP + CMP + H+  (cytoplasm)
   Genes: RHTO_01067 or RHTO_01996
   Note: Included by getModelFromHomology

75. nucleoside diphosphatase (r_0793), EC 3.6.1.5
   H2O + IDP => H+ + IMP + phosphate  (cytoplasm)
   Genes: RHTO_00390
   Note: Included by getModelFromHomology

76. nucleoside diphosphate kinase (r_0801), EC 2.7.4.6
   ATP + IDP => ADP + ITP  (cytoplasm)
   Genes: RHTO_03292
   Note: Included by getModelFromHomology

77. nucleoside triphosphatase (r_0807), EC 3.6.1.5
   H2O + ITP => H+ + IDP + phosphate  (cytoplasm)
   Genes: RHTO_00390
   Note: Included by getModelFromHomology

78. ITP:cytidine 5'-phosphotransferase (y200024), EC 2.7.1.48
   cytidine + ITP => CMP + H+ + IDP  (cytoplasm)
   Genes: RHTO_01067 or RHTO_01996
   Note: Included by getModelFromHomology

79. ITP:uridine 5'-phosphotransferase (y200026), EC 2.7.1.48
   ITP + uridine => H+ + IDP + UMP  (cytoplasm)
   Genes: RHTO_01067 or RHTO_01996
   Note: Included by getModelFromHomology